One subsystem of Path2Models BMID000000141512, a genome-scale metabolic model of Sphingopyxis alaskensis (strain DSM 13593 / LMG 18877 / RB2256): 16 reactions and 25 genes.
The model assigns no subsystems; reactions are grouped by the KEGG pathway of their KEGG reaction, so a group may be only a fragment of its pathway. Arrows are two-way because the pipeline did not curate directions.

reaction | equation | compartment | EC | gene rule | PMID
CDP-diacylglycerol:L-serine 3-phosphatidyltransferase | H(+) + CMP + 3-sn-phosphatidyl-L-serine ⇌ a CDP-diacylglycerol + L-serine | intracellular | 2.7.8.8 | Sala_1962 or MetaCyc_GHHY_1992_MONOMER | -
CTP:phosphatidate cytidyltransferase | H(+) + diphosphate(3-) + a CDP-diacylglycerol ⇌ H(+) + a 1,2-diacylglycerol-3-phosphate + CTP(3-) | intracellular | 2.7.7.41 | Sala_1955 or MetaCyc_GHHY_1985_MONOMER | -
acyl-CoA:1-acyl-sn-glycerol-3-phosphate 2-O-acyltransferase | a 1,2-diacylglycerol-3-phosphate + CoA ⇌ 1-acyl-sn-glycerol 3-phosphate + acyl-CoA | intracellular | 2.3.1.51 | Sala_2065 or Sala_2889 or MetaCyc_GHHY_193_MONOMER | -
acyl-CoA:sn-glycerol-3-phosphate 1-O-acyltransferase | CoA + 1-acyl-sn-glycerol 3-phosphate ⇌ acyl-CoA + sn-glycerol 3-phosphate(2-) | intracellular | 2.3.1.15 | Sala_0194 or Sala_1208 or Sala_1419 or MetaCyc_GHHY_1433_MONOMER or MetaCyc_GHHY_194_MONOMER | -
sn-Glycero-3-phosphoethanolamine glycerophosphohydrolase | H2O + sn-glycero-3-phosphoethanolamine zwitterion ⇌ H(+) + ethanolamine + sn-glycerol 3-phosphate(2-) | intracellular | 3.1.4.2, 3.1.4.46 | Sala_2209 | -
L-1-phosphatidylethanolamine:L-serine phosphatidyltransferase | ethanolamine + 3-sn-phosphatidyl-L-serine ⇌ sn-glycero-3-phosphoethanolamine zwitterion + L-serine | intracellular | 2.7.8.29 | Sala_1963 | -
Phsophatidyl-L-serine carboxy-lyase | H(+) + 3-sn-phosphatidyl-L-serine ⇌ CO(2) + sn-glycero-3-phosphoethanolamine zwitterion | intracellular | 4.1.1.65 | Sala_1963 or MetaCyc_GHHY_1993_MONOMER | -
sn-Glycerol-3-phosphate:NAD+ 2-oxidoreductase | H(+) + NADH(2-) + glycerone phosphate ⇌ sn-glycerol 3-phosphate(2-) + NAD(+) | intracellular | 1.1.1.261, 1.1.1.8, 1.1.1.94 | Sala_0199 or Sala_2874 | -
sn-Glycerol-3-phosphate:NADP+ 2-oxidoreductase | H(+) + NADPH + glycerone phosphate ⇌ NADP(+) + sn-glycerol 3-phosphate(2-) | intracellular | 1.1.1.261, 1.1.1.94 | Sala_0199 or Sala_2874 or MetaCyc_GHHY_199_MONOMER or MetaCyc_GHHY_2915_MONOMER | -
sn-Glycerol-3-phosphate:(acceptor) 2-oxidoreductase | H(+) + sn-glycerol 3-phosphate(2-) + FAD ⇌ H(+) + FADH2 + glycerone phosphate | intracellular | 1.1.5.3, 1.1.99.5 | Sala_0189 or Sala_1659 | -
sn-Glycero-3-phosphocholine glycerophosphohydrolase | H2O + L-alpha-glycerophosphocholine ⇌ H(+) + sn-glycerol 3-phosphate(2-) + choline | intracellular | 3.1.4.2, 3.1.4.46 | Sala_2209 | -
CDP-diacylglycerol:sn-glycerol-3-phosphate 3-phosphatidyltransferase | H(+) + CMP + 3-(3-sn-phosphatidyl)-sn-glycerol 1-phosphate ⇌ a CDP-diacylglycerol + sn-glycerol 3-phosphate(2-) | intracellular | 2.7.8.5 | Sala_1154 or MetaCyc_GHHY_1161_MONOMER | -
CDP-diacylglycerol:phosphatidylglycerol 3-phosphatidyltransferase | H(+) + CMP + a cardiolipin ⇌ a CDP-diacylglycerol + sn-glycerol 3-phosphate(2-) | intracellular | 2.7.8.-, 2.7.8.5 | Sala_0386 | -
R07390 | alditol + a cardiolipin ⇌ 2 sn-glycerol 3-phosphate(2-) | intracellular | 2.7.8.- | Sala_0386 | -
Phosphatidylglycerophosphate phosphohydrolase | H2O + 3-(3-sn-phosphatidyl)-sn-glycerol 1-phosphate ⇌ sn-glycerol 3-phosphate(2-) + phosphate | intracellular | 3.1.3.27 | - | -
ATP:1,2-diacylglycerol 3-phosphotransferase | H(+) + a 1,2-diacylglycerol-3-phosphate + ADP ⇌ ATP + 1,2-diacyl-sn-glycerol | intracellular | 2.7.1.107 | MetaCyc_GHHY_2207_MONOMER | -

Genes: Sala_1962, MetaCyc_GHHY_1992_MONOMER, Sala_2065, Sala_2889, MetaCyc_GHHY_193_MONOMER, Sala_0194, Sala_1208, Sala_1419, MetaCyc_GHHY_1433_MONOMER, MetaCyc_GHHY_194_MONOMER, Sala_2209, Sala_0199, Sala_2874, MetaCyc_GHHY_199_MONOMER, MetaCyc_GHHY_2915_MONOMER, Sala_0189, Sala_1659, Sala_1955, MetaCyc_GHHY_1985_MONOMER, Sala_1963, MetaCyc_GHHY_1993_MONOMER, Sala_1154, MetaCyc_GHHY_1161_MONOMER, Sala_0386, MetaCyc_GHHY_2207_MONOMER

Subsystem: Glycerophospholipid metabolism